One subsystem of Model Exported from COBRA Toolbox (emilpaulitz/PCM), a genome-scale metabolic model of an organism or community that the file does not name: 16 reactions and 57 genes.

1. L-arogenate:NADP+ oxidoreductase, EC 1.3.1.78
   Nicotinamide adenine dinucleotide phosphate + Arogenate => Nicotinamide adenine dinucleotide phosphate - reduced + CO2, carbon dioxide + L-Tyrosine  (chloroplast)
   Genes: CFC21_099174 or CFC21_104219 or CFC21_110498

2. prephenate hydro-lyase (decarboxylating; phenylpyruvate-forming), EC 4.2.1.91, 4.2.1.51
   H+, proton + Prephenate <=> H2O, water + CO2, carbon dioxide + Phenylpyruvate  (chloroplast)
   Genes: CFC21_015183 or CFC21_017279 or CFC21_023684 or CFC21_027803 or CFC21_028415 or CFC21_030013 or CFC21_030015 or CFC21_051866 or CFC21_057959 or CFC21_062016 or CFC21_079316 or lcl_CM022216.1_prot_KAF7016394.1_3728 or lcl_CM022224.1_prot_KAF7067441.1_4711

3. chorismate pyruvate-lyase (amino-accepting; anthranilate-forming), EC 4.1.3.27
   Ammonia + Chorismate <=> H2O, water + Pyruvate + H+, proton + Anthranilate  (chloroplast)
   Genes: CFC21_030740 or CFC21_039279 or CFC21_045516 or CFC21_051708 or CFC21_074600 or CFC21_080628

4. (1S,2R)-1-C-(indol-3-yl)glycerol 3-phosphate D-glyceraldehyde-3-phosphate-lyase, EC 4.2.1.20, 4.1.2.8
   Indoleglycerol phosphate <=> 2 H+, proton + Glyceraldehyde 3-phosphate + Indole  (chloroplast)
   Genes: (At3g54640 and (lcl_CM022229.1_prot_KAF7096140.1_3816 or lcl_CM022230.1_prot_KAF7101929.1_2745 or lcl_CM022231.1_prot_KAF7109211.1_3816)) or (At3g54640 and (lcl_CM022229.1_prot_KAF7096140.1_3816 or lcl_CM022230.1_prot_KAF7101929.1_2745 or lcl_CM022231.1_prot_KAF7109211.1_3816))

5. N-(5-Phospho-beta-D-ribosyl)anthranilate ketol-isomerase, EC 5.3.1.24
   3 H+, proton + N-(5-Phospho-D-ribosyl)anthranilate => 1-(2-Carboxyphenylamino)-1-deoxy-D-ribulose 5-phosphate  (chloroplast)
   Genes: CFC21_098486

6. 1-(2-Carboxyphenylamino)-1-deoxy-D-ribulose-5-phosphate carboxy-lyase(cyclizing), EC 4.1.1.48
   1-(2-Carboxyphenylamino)-1-deoxy-D-ribulose 5-phosphate => H2O, water + CO2, carbon dioxide + Indoleglycerol phosphate  (chloroplast)
   Genes: CFC21_024090 or CFC21_030404 or CFC21_065457 or CFC21_071200 or CFC21_111505

7. L-serine hydro-lyase [adding 1-C-(indol-3-yl)glycerol 3-phosphate; L-tryptophan and glyceraldehyde-3-phosphate-forming], EC 4.2.1.20
   Serine + Indoleglycerol phosphate => H2O, water + L-Tryptophan + 2 H+, proton + Glyceraldehyde 3-phosphate  (chloroplast)
   Genes: (At3g54640 and (lcl_CM022229.1_prot_KAF7096140.1_3816 or lcl_CM022230.1_prot_KAF7101929.1_2745 or lcl_CM022231.1_prot_KAF7109211.1_3816)) or (At3g54640 and (lcl_CM022229.1_prot_KAF7096140.1_3816 or lcl_CM022230.1_prot_KAF7101929.1_2745 or lcl_CM022231.1_prot_KAF7109211.1_3816))

8. AGN dehydratase, EC 4.2.1.91
   H+, proton + Arogenate => H2O, water + CO2, carbon dioxide + Phenylalanine  (chloroplast)
   Genes: CFC21_015183 or CFC21_017279 or CFC21_023684 or CFC21_027803 or CFC21_028415 or CFC21_030013 or CFC21_030015 or CFC21_051866 or CFC21_057959 or CFC21_062016 or CFC21_079316 or lcl_CM022216.1_prot_KAF7016394.1_3728 or lcl_CM022224.1_prot_KAF7067441.1_4711

9. L-Phenylalanine:2-oxoglutarate aminotransferase, EC 2.6.1.1, 2.6.1.9
   alpha-Ketoglutarate, 2-Oxoglutarate + Phenylalanine <=> Glutamate + Phenylpyruvate  (chloroplast)
   Genes: CFC21_002805 or CFC21_007526 or CFC21_012451 or CFC21_051957 or CFC21_057865 or CFC21_085027 or CFC21_089805 or CFC21_099260 or lcl_CM022226.1_prot_KAF7081047.1_4488 or lcl_CM022226.1_prot_KAF7081048.1_4489 or lcl_CM022227.1_prot_KAF7086521.1_4946 or lcl_CM022229.1_prot_KAF7097443.1_5160

10. L-arogenate:2-oxoglutarate aminotransferase, EC 2.6.1.79
   alpha-Ketoglutarate, 2-Oxoglutarate + Arogenate <=> Glutamate + Prephenate  (chloroplast)

11. Chorismate pyruvatemutase, EC 5.4.99.5
   Chorismate <=> Prephenate  (chloroplast)

12. L-arogenate hydro-lyase (decarboxylating; L-phenylalanine-forming), EC 4.2.1.51, 4.2.1.91
   H+, proton + Arogenate => H2O, water + CO2, carbon dioxide + Phenylalanine  (chloroplast)
   Genes: CFC21_015183 or CFC21_017279 or CFC21_023684 or CFC21_027803 or CFC21_028415 or CFC21_030013 or CFC21_030015 or CFC21_051866 or CFC21_057959 or CFC21_062016 or CFC21_079316 or lcl_CM022216.1_prot_KAF7016394.1_3728 or lcl_CM022224.1_prot_KAF7067441.1_4711
   Note: Evidence and GPR from Uniprot or BRENDA

13. L-serine hydro-lyase (adding indole; L-tryptophan-forming), EC 4.2.1.20
   Serine + Indole => H2O, water + L-Tryptophan  (chloroplast)
   Genes: (At3g54640 and (lcl_CM022229.1_prot_KAF7096140.1_3816 or lcl_CM022230.1_prot_KAF7101929.1_2745 or lcl_CM022231.1_prot_KAF7109211.1_3816)) or (At3g54640 and (lcl_CM022229.1_prot_KAF7096140.1_3816 or lcl_CM022230.1_prot_KAF7101929.1_2745 or lcl_CM022231.1_prot_KAF7109211.1_3816))

14. N-(5-Phospho-D-ribosyl)anthranilate:pyrophosphate phosphoribosyl-transferase, EC 2.4.2.18
   Diphosphate, Pyrophosphate + N-(5-Phospho-D-ribosyl)anthranilate <=> Anthranilate + 5-Phosphoribosyl 1-pyrophosphate  (chloroplast)
   Genes: CFC21_068745 or CFC21_107633

15. Chorismate pyruvate-lyase (amino-accepting), EC 4.1.3.27
   Glutamine + Chorismate => Pyruvate + Glutamate + H+, proton + Anthranilate  (chloroplast)
   Genes: (At1g24807 and At2g29690 and At3g55870 and (lcl_CM022218.1_prot_KAF7027217.1_627 or lcl_CM022219.1_prot_KAF7034512.1_442)) or (lcl_CM022214.1_prot_KAF7002221.1_4199 and At2g29690 and At3g55870 and (lcl_CM022218.1_prot_KAF7027217.1_627 or lcl_CM022219.1_prot_KAF7034512.1_442)) or (At1g25220 and At2g29690 and At3g55870 and (lcl_CM022218.1_prot_KAF7027217.1_627 or lcl_CM022219.1_prot_KAF7034512.1_442)) or (At1g24807 and At2g29690 and At5g05730 and (lcl_CM022218.1_prot_KAF7027217.1_627 or lcl_CM022219.1_prot_KAF7034512.1_442)) or (lcl_CM022214.1_prot_KAF7002221.1_4199 and At2g29690 and At5g05730 and (lcl_CM022218.1_prot_KAF7027217.1_627 or lcl_CM022219.1_prot_KAF7034512.1_442)) or (At1g25220 and At2g29690 and At5g05730 and (lcl_CM022218.1_prot_KAF7027217.1_627 or lcl_CM022219.1_prot_KAF7034512.1_442))
   Note: GPR curated from Uniprot stating that this enzyme is aheterotetramer, and a phylogenetic tree from an MSA of allgenes from KEGG associated to this reaction to find out whichof the genes not manually curated in Uniprot is an isoform ofwhich manually curated subunit.

16. 2-oxopropanal:D-fructose 1,6-bisphosphate glycerone-phosphotransferase, EC 2.2.1.11
   Fructose 1,6-bisphosphate + Methylglyoxal => 2 H+, proton + Glyceraldehyde 3-phosphate + 6-Deoxy-5-ketofructose 1-phosphate  (chloroplast)
   Genes: lcl_CM022211.1_prot_KAF6985451.1_4038 or lcl_CM022211.1_prot_KAF6985452.1_4039 or lcl_CM022212.1_prot_KAF6990949.1_4164
   Note: Evidence and GPR from Uniprot or BRENDA

Genes: At3g54640, lcl_CM022229.1_prot_KAF7096140.1_3816, lcl_CM022230.1_prot_KAF7101929.1_2745, lcl_CM022231.1_prot_KAF7109211.1_3816, CFC21_002805, CFC21_007526, CFC21_012451, CFC21_051957, CFC21_057865, CFC21_085027, CFC21_089805, CFC21_099260, lcl_CM022226.1_prot_KAF7081047.1_4488, lcl_CM022226.1_prot_KAF7081048.1_4489, lcl_CM022227.1_prot_KAF7086521.1_4946, lcl_CM022229.1_prot_KAF7097443.1_5160, CFC21_099174, CFC21_104219, CFC21_110498, CFC21_030740, CFC21_039279, CFC21_045516, CFC21_051708, CFC21_074600, CFC21_080628, At1g24807, At2g29690, At3g55870, lcl_CM022218.1_prot_KAF7027217.1_627, lcl_CM022219.1_prot_KAF7034512.1_442, lcl_CM022214.1_prot_KAF7002221.1_4199, At1g25220, At5g05730, CFC21_068745, CFC21_107633, CFC21_015183, CFC21_017279, CFC21_023684, CFC21_027803, CFC21_028415, CFC21_030013, CFC21_030015, CFC21_051866, CFC21_057959, CFC21_062016, CFC21_079316, lcl_CM022216.1_prot_KAF7016394.1_3728, lcl_CM022224.1_prot_KAF7067441.1_4711, CFC21_024090, CFC21_030404, CFC21_065457, CFC21_071200, CFC21_111505, CFC21_098486, lcl_CM022211.1_prot_KAF6985451.1_4038, lcl_CM022211.1_prot_KAF6985452.1_4039, lcl_CM022212.1_prot_KAF6990949.1_4164

Subsystem: Phenylalanine, tyrosine and tryptophan biosynthesis